Path2Models BMID000000140782: Butirosin and neomycin biosynthesis
Organism: Halomonas elongata (strain ATCC 33173 / DSM 2581 / NBRC 15536 / NCIMB 2198 / 1H9)
3 reactions and 4 genes.
The model assigns no subsystems; reactions are grouped by the KEGG pathway of their KEGG reaction, so a group may be only a fragment of its pathway. Arrows are two-way because the pipeline did not curate directions.

1. ATP:D-glucose 6-phosphotransferase (MNXR2720_i), EC 2.7.1.1, 2.7.1.2
   H(+) + beta-D-glucose 6-phosphate(2-) + ADP <-> ATP + D-glucopyranose  (intracellular)
   Genes: glk

2. FMNH2:NADP+ oxidoreductase (MNXR55424_i), EC 1.5.1.-, 1.5.1.29, 1.5.1.38, 1.5.1.39
   2 H(+) + flavin mononucleotide + NADPH <-> FMNH2 + NADP(+)  (intracellular)
   Genes: MetaCyc_GJEE_514_MONOMER

3. FMNH2:NAD+ oxidoreductase (MNXR55427_i), EC 1.5.1.-, 1.5.1.29, 1.5.1.39, 1.5.1.41, 1.5.1.42
   2 H(+) + NADH(2-) + flavin mononucleotide <-> FMNH2 + NAD(+)  (intracellular)
   Genes: MetaCyc_GJEE_2248_MONOMER or MetaCyc_GJEE_2520_MONOMER

Genes: glk, MetaCyc_GJEE_514_MONOMER, MetaCyc_GJEE_2248_MONOMER, MetaCyc_GJEE_2520_MONOMER